Fatty acid metabolism - Methanobrevibacter sp. AbM4
KEGG pathway meb01212
Organism: Methanobrevibacter sp. AbM4 (Prokaryotes > Archaea > Methanobacteriota > Methanobrevibacter)
Genes are placed on KEGG's reference pathway by orthology. The organism may not use every step.
Class: Pathway map

[Reactions]
- (S)-3-Hydroxyhexadecanoyl-CoA <=> 3-Oxopalmitoyl-CoA. (S)-3-Hydroxyhexadecanoyl-CoA + NAD+ <=> 3-Oxopalmitoyl-CoA + NADH + H+ (R04737, EC 1.1.1.35). Catalysed by 3-hydroxyacyl-CoA dehydrogenase: hbd (Abm4_1160).
- (S)-3-Hydroxytetradecanoyl-CoA <=> 3-Oxotetradecanoyl-CoA. (S)-3-Hydroxytetradecanoyl-CoA + NAD+ <=> 3-Oxotetradecanoyl-CoA + NADH (R04739, EC 1.1.1.35). Catalysed by 3-hydroxyacyl-CoA dehydrogenase: hbd.
- (S)-3-Hydroxydodecanoyl-CoA <=> 3-Oxododecanoyl-CoA. (S)-3-Hydroxydodecanoyl-CoA + NAD+ <=> 3-Oxododecanoyl-CoA + NADH + H+ (R04741, EC 1.1.1.35). Catalysed by 3-hydroxyacyl-CoA dehydrogenase: hbd.
- (S)-Hydroxydecanoyl-CoA <=> 3-Oxodecanoyl-CoA. (S)-Hydroxydecanoyl-CoA + NAD+ <=> 3-Oxodecanoyl-CoA + NADH + H+ (R04743, EC 1.1.1.35). Catalysed by 3-hydroxyacyl-CoA dehydrogenase: hbd.
- (S)-3-Hydroxyoctanoyl-CoA <=> 3-Oxooctanoyl-CoA. (S)-3-Hydroxyoctanoyl-CoA + NAD+ <=> 3-Oxooctanoyl-CoA + NADH + H+ (R04745, EC 1.1.1.35). Catalysed by 3-hydroxyacyl-CoA dehydrogenase: hbd.
- (S)-Hydroxyhexanoyl-CoA <=> 3-Oxohexanoyl-CoA. (S)-Hydroxyhexanoyl-CoA + NAD+ <=> 3-Oxohexanoyl-CoA + NADH + H+ (R04748, EC 1.1.1.35). Catalysed by 3-hydroxyacyl-CoA dehydrogenase: hbd.
- 3-Oxohexanoyl-CoA <=> Butanoyl-CoA + Acetyl-CoA. Acetyl-CoA + Butanoyl-CoA <=> CoA + 3-Oxohexanoyl-CoA (R01177, EC 2.3.1.9). Catalysed by acetyl-CoA C-acetyltransferase: Abm4_0564.
- (S)-3-Hydroxybutanoyl-CoA <=> Acetoacetyl-CoA. (S)-3-Hydroxybutanoyl-CoA + NAD+ <=> Acetoacetyl-CoA + NADH + H+ (R01975, EC 1.1.1.35). Catalysed by 3-hydroxyacyl-CoA dehydrogenase: hbd.
- Acetoacetyl-CoA <=> Acetyl-CoA. 2 Acetyl-CoA <=> CoA + Acetoacetyl-CoA (R00238, EC 2.3.1.9). Catalysed by acetyl-CoA C-acetyltransferase: Abm4_0564.
- Hexadecanoic acid => Palmitoyl-CoA. ATP + Hexadecanoic acid + CoA <=> AMP + Palmitoyl-CoA + Diphosphate (R01280, EC 6.2.1.3). Catalysed by long-chain-fatty-acid---CoA ligase: Abm4_1000.

[Modules complete in this genome]
- beta-Oxidation, acyl-CoA synthesis (M00086)
